Phospholipid Biosynthesis CL(14:1(9Z)/15:1(9Z)/20:1(13Z)/23:1(9Z)) (PW760250)

Organism: Escherichia coli
Category: Metabolic

Summary:
Phospholipids are membrane components in E. coli. The major phospholipids of E. coli are phosphatidylethanolamine, phosphatidylglycerol and cardiolipin. All phospholipids contain sn-glycerol-3-phosphate esterified with fatty acids at the sn-1 and sn-2 positions. The reaction starts from a glycerone phosphate (dihydroxyacetone phosphate) produced in glycolysis. The glycerone phosphate is transformed to a sn-glycerol 3-phosphate (glycerol 3 phosphate) by NADPH driven glycerol-3-phosphate dehydrogenase. Sn-glycerol 3-phosphate is transformed to a 1-acyl-sn-glycerol 3-phosphate(1-oleyl-2-lyso-phosphatidate , 1-palmitoylglycerol 3-phosphate , 1-stearoyl-sn-glycerol 3-phosphate). This can be achieve by a sn-glycerol-3-phosphate 1-0-acyltransferase that interacts either with a long-chain acyl-CoA or with an acyl-[acp]. The 1-acyl-sn-glycerol 3-phosphate is transformed into a 1,2-diacyl-sn-glycerol 3-phosphate through a 1-acylglycerol-3-phosphate O-acyltransferase. This compound is then converted into a CPD-diacylglycerol through a CTP (phosphatidate cytididyltransferase. CPD-diacylglycerol can be transformed either to a L-1-phosphatidylserine or a L-1-phosphatidylglycerol-phosphate through a phosphatidylserine synthase or a phosphatidylglycerophosphate synthase respectively. The L-1-phosphatidylserine transforms into L-1-phosphatidylethanolamine through a phosphatidylserine decarboxylase, o the other hand L-1-phosphatidylglycerol-phosphate gets transformed into a L-1-phosphatidyl-glycerol through a phosphatidylglycerophosphatase. These 2 products combines produce a cardiolipin and a ethanolamine. The L-1 phosphatidyl-glycerol can also interact with cardiolipin synthase resulting in a glycerol and a cardiolipin.

References:
PMID 26443744